Tryptophan metabolism in Mycoplasmopsis pulmonis UAB CTIP
Subsystem of KBase model GCF_000195875.1, a genome-scale metabolic model of Mycoplasmopsis pulmonis UAB CTIP. It holds 3 reactions.
The model file names no subsystems; reactions are grouped by the subsystem or pathway that their identifiers have in BiGG, VMH, KEGG or MetaCyc, so a group may be only a fragment of its pathway.

1. L-Kynurenine hydrolase (rxn00728_c0), EC 3.7.1.3
   L-Alanine + H+ + Anthranilate → H2O + L-Kynurenine  (cytosol)

2. N-Formyl-L-kynurenine amidohydrolase (rxn01437_c0), EC 3.5.1.9
   Formate + H+ + L-Kynurenine → H2O + N-Formylkynurenine  (cytosol)

3. L-tryptophan:oxygen 2,3-oxidoreductase (decyclizing) (rxn00478_c0), EC 1.13.11.11, 1.13.11.52
   N-Formylkynurenine → O2 + L-Tryptophan  (cytosol)